One subsystem of Gut microbiome atlas model msp_0399, a genome-scale metabolic model of Faecalibacterium prausnitzii 5 (metagenomic species pangenome msp_0399): 13 reactions.
The model file names no subsystems; reactions are grouped by the subsystem or pathway that their identifiers have in BiGG, VMH, KEGG or MetaCyc, so a group may be only a fragment of its pathway.

- PPi + AMP + Phosphoenolpyruvate → ATP + Phosphate + Pyruvate + H+ in the cytosol. ATP:pyruvate,orthophosphate phosphotransferase (EC 2.7.9.1), no gene assigned.
- CoA + Pyruvate → Acetyl-CoA + Formate in the cytosol. Acetyl-CoA:formate C-acetyltransferase (EC 2.3.1.54), no gene assigned.
- Acetyl-CoA + Propionate ⇌ Acetate + Propionyl-CoA in the cytosol. Acetyl-CoA:propanoate CoA-transferase (EC 2.8.3.1), no gene assigned.
- NAD + L-Malate ⇌ NADH + CO2 + Pyruvate in the cytosol. (S)-Malate:NADP+ oxidoreductase(oxaloacetate-decarboxylating) (EC 1.1.1.38, 1.1.1.39, 1.1.1.40, 4.1.1.3), no gene assigned.
- NADP + L-Malate ⇌ NADPH + CO2 + Pyruvate in the cytosol. (S)-Malate:NADP+ oxidoreductase(oxaloacetate-decarboxylating) (EC 1.1.1.38, 1.1.1.39, 1.1.1.40, 4.1.1.3), no gene assigned.
- Oxaloacetate + H+ → CO2 + Pyruvate in the cytosol. Oxaloacetate carboxy-lyase (EC 4.1.1.3), no gene assigned.
- H2O + Acetylphosphate → Phosphate + Acetate + 2 H+ in the cytosol. Acetyl phosphate phosphohydrolase (EC 3.6.1.7), no gene assigned.
- O2 + L-Lactate → H2O + CO2 + Acetate in the cytosol. (S)-Lactate:oxygen 2-oxidoreductase(decarboxylating) (EC 1.13.12.4), no gene assigned.
- H2O + (R)-S-Lactoylglutathione → GSH + H+ + D-Lactate in the cytosol. S-(2-Hydroxyacyl)glutathione hydrolase (EC 3.1.2.6), no gene assigned.
- 2 Cytochrome c3+ + D-Lactate → Pyruvate + 2 H+ + 2 Cytochrome c2+ in the cytosol. (R)-Lactate:ferricytochrome-c 2-oxidoreductase (EC 1.1.2.4, 1.1.2.5), no gene assigned.
- Phosphoenolpyruvate + NDP → Pyruvate + NTP in the cytosol. NTP:pyruvate O2-phosphotransferase (EC 2.7.1.40), no gene assigned.
- (R)-S-Lactoylglutathione → GSH + 2-Oxopropanal in the cytosol. (R)-S-Lactoylglutathione methylglyoxal-lyase (isomerizing) (EC 4.4.1.5), no gene assigned.
- NADH + H+ + 2-Oxopropanal → NAD + D-Lactaldehyde in the cytosol. (R)-Lactaldehyde:NAD+ oxidoreductase (EC 1.1.1.78, 1.1.1.79, 1.1.1.21), no gene assigned.

Subsystem: Pyruvate metabolism